A KEGG organism pathway
Organism: Staphylococcus aureus subsp. aureus 6850 (MSSA) (Prokaryotes > Bacteria > Bacilli > Staphylococcus)
Derived from the reference map by orthology, which does not show that the pathway is active here.

Reaction sequence 1
1. L-Aspartate => 4-Phospho-L-aspartate. ATP + L-Aspartate <=> ADP + 4-Phospho-L-aspartate (R00480, EC 2.7.2.4). Catalysed by aspartate kinase: RSAU_001209, lysC (RSAU_001272).
2. 4-Phospho-L-aspartate => L-Aspartate 4-semialdehyde. L-Aspartate 4-semialdehyde + Orthophosphate + NADP+ <=> 4-Phospho-L-aspartate + NADPH + H+ (R02291, EC 1.2.1.11). Catalysed by aspartate-semialdehyde dehydrogenase: asd (RSAU_001273).
3. L-Aspartate 4-semialdehyde <=> L-Homoserine. L-Homoserine + NAD+ <=> L-Aspartate 4-semialdehyde + NADH + H+ (R01773, EC 1.1.1.3). Catalysed by homoserine dehydrogenase: dhoM (RSAU_001210). Alternatively: L-Homoserine + NADP+ <=> L-Aspartate 4-semialdehyde + NADPH + H+ (R01775, EC 1.1.1.3). Catalysed by homoserine dehydrogenase: dhoM.
4. L-Homoserine => O-Phospho-L-homoserine. ATP + L-Homoserine <=> ADP + O-Phospho-L-homoserine (R01771, EC 2.7.1.39). Catalysed by homoserine kinase: thrB (RSAU_001212).
5. O-Phospho-L-homoserine => L-Threonine. O-Phospho-L-homoserine + H2O <=> L-Threonine + Orthophosphate (R01466, EC 4.2.3.1). Catalysed by threonine synthase: thrC (RSAU_001211).

Reaction sequence 2
1. Choline => Betaine aldehyde. Choline + Acceptor <=> Betaine aldehyde + Reduced acceptor (R01025, EC 1.1.99.1). Catalysed by choline dehydrogenase: cdh (RSAU_002452).
2. Betaine aldehyde => Betaine. Betaine aldehyde + NAD+ + H2O <=> Betaine + NADH + 2 H+ (R02565, EC 1.2.1.8). Catalysed by betaine-aldehyde dehydrogenase: gbsA (RSAU_002453). Alternatively: Betaine aldehyde + NADP+ + H2O <=> Betaine + NADPH + 2 H+ (R02566, EC 1.2.1.8). Catalysed by betaine-aldehyde dehydrogenase: gbsA.

Reaction sequence 3
1. Glycine + Lipoylprotein <=> [Protein]-S8-aminomethyldihydrolipoyllysine + CO2 (R03425, EC 1.4.4.2). Catalysed by glycine cleavage system P protein (glycine dehydrogenase) subunit 1: RSAU_001402; glycine cleavage system P protein (glycine dehydrogenase) subunit 2: RSAU_001401.
2. [Protein]-S8-aminomethyldihydrolipoyllysine + Tetrahydrofolate <=> Dihydrolipoylprotein + 5,10-Methylenetetrahydrofolate + Ammonia (R04125, EC 2.1.2.10). Catalysed by glycine cleavage system T protein (aminomethyltransferase): gcvT (RSAU_001403).
3. Dihydrolipoylprotein => Lipoylprotein. Dihydrolipoylprotein + NAD+ <=> Lipoylprotein + NADH + H+ (R03815, EC 1.8.1.4). Catalysed by dihydrolipoyl dehydrogenase: pdhD (RSAU_000981), lpdA (RSAU_001385).
4. From the substrate of step 2: Glycine + Tetrahydrofolate => Ammonia + 5,10-Methylenetetrahydrofolate. Glycine + Tetrahydrofolate + NAD+ <=> 5,10-Methylenetetrahydrofolate + Ammonia + CO2 + NADH + H+ (R01221, EC 1.4.1.27). Catalysed by glycine cleavage system P protein (glycine dehydrogenase) subunit 1: RSAU_001402; glycine cleavage system P protein (glycine dehydrogenase) subunit 2: RSAU_001401; dihydrolipoyl dehydrogenase: pdhD, lpdA; glycine cleavage system T protein (aminomethyltransferase): gcvT; glycine cleavage system H protein: RSAU_000783.

Further reactions
- Glycine <=> L-Serine. 5,10-Methylenetetrahydrofolate + Glycine + H2O <=> Tetrahydrofolate + L-Serine (R00945, EC 2.1.2.1). Catalysed by glycine hydroxymethyltransferase: glyA (RSAU_001951).
- L-Serine => Pyruvate. L-Serine <=> Pyruvate + Ammonia (R00220, EC 4.3.1.17, 4.3.1.19). Catalysed by L-serine dehydratase: sdaAA (RSAU_002372), sdaAB (RSAU_002373); threonine dehydratase: ilvA (RSAU_001894).
- 3-Phospho-D-glycerate <=> 3-Phosphonooxypyruvate. 3-Phospho-D-glycerate + NAD+ <=> 3-Phosphonooxypyruvate + NADH + H+ (R01513, EC 1.1.1.95). Catalysed by D-3-phosphoglycerate dehydrogenase / 2-oxoglutarate reductase: serA (RSAU_001580).
- L-Cystathionine <=> L-Cysteine. L-Cystathionine + H2O <=> L-Cysteine + Ammonia + 2-Oxobutanoate (R01001, EC 4.4.1.1). Catalysed by cystathionine gamma-lyase / homocysteine desulfhydrase: RSAU_000393.
- L-Threonine <=> Glycine. L-Threonine <=> Glycine + Acetaldehyde (R00751, EC 4.1.2.48). Catalysed by threonine aldolase: RSAU_001203.
- Glycine <=> L-2-Amino-3-oxobutanoic acid. Acetyl-CoA + Glycine <=> CoA + L-2-Amino-3-oxobutanoic acid (R00371, EC 2.3.1.29). Catalysed by glycine C-acetyltransferase: RSAU_000502.
- Glycine <=> L-Allothreonine. L-Allothreonine <=> Glycine + Acetaldehyde (R06171, EC 4.1.2.48). Catalysed by threonine aldolase: RSAU_001203.
- L-Threonine => 2-Oxobutanoate. L-Threonine <=> 2-Oxobutanoate + Ammonia (R00996, EC 4.3.1.19). Catalysed by threonine dehydratase: ilvA.
- L-Serine => L-Tryptophan. L-Serine + Indoleglycerol phosphate <=> L-Tryptophan + D-Glyceraldehyde 3-phosphate + H2O (R02722, EC 4.2.1.20). Catalysed by tryptophan synthase alpha chain: trpA (RSAU_001254); tryptophan synthase beta chain: trpB (RSAU_001253).
- D-Glycerate => 2-Phospho-D-glycerate. D-Glycerate + ATP <=> 2-Phospho-D-glycerate + ADP (R08572, EC 2.7.1.165). Catalysed by glycerate 2-kinase: glxK (RSAU_000717), RSAU_002272.
- 2-Phospho-D-glycerate <=> 3-Phospho-D-glycerate (R01518, EC 5.4.2.11, 5.4.2.12). Catalysed by 2,3-bisphosphoglycerate-dependent phosphoglycerate mutase: RSAU_000320, gpmA (RSAU_002255); 2,3-bisphosphoglycerate-independent phosphoglycerate mutase: gpmI (RSAU_000753).

Name of this pathway: Glycine, serine and threonine metabolism - Staphylococcus aureus subsp. aureus 6850 (MSSA)
KEGG pathway saue00260
Class: Metabolism > Amino acid metabolism

Modules complete in this genome
- Threonine biosynthesis, aspartate => homoserine => threonine (M00018)
- Betaine biosynthesis, choline => betaine (M00555)
- Glycine cleavage system (M00621)
